Synthesis and degradation of ketone bodies in Mycoplasma suis (strain KI_3806)
Subsystem of Path2Models BMID000000140522, a genome-scale metabolic model of Mycoplasma suis (strain KI_3806). It holds 1 reaction.
The model assigns no subsystems; reactions are grouped by the KEGG pathway of their KEGG reaction, so a group may be only a fragment of its pathway. Arrows are two-way because the pipeline did not curate directions.

reaction | equation | compartment | EC | gene rule | PMID
(S)-3-hydroxy-3-methylglutaryl-CoA acetoacetate-lyase (acetyl-CoA-forming) | acetoacetate + acetyl-CoA(4-) <-> (3S)-3-hydroxy-3-methylglutaryl-CoA(5-) | intracellular | 4.1.3.4 | - | -